One subsystem of EMBL GEMs Corynebacterium ihumii GD7, a genome-scale metabolic model of Corynebacterium ihumii GD7: 36 reactions and 10 genes.
The model file names no subsystems; reactions are grouped by the subsystem or pathway that their identifiers have in BiGG, VMH, KEGG or MetaCyc, so a group may be only a fragment of its pathway.

1. Fe-enterobactin transport via ABC system (periplasm), EC 3.6.3.34
   ATP [cytosol] + H2O [cytosol] + Fe-enterobactin [periplasm] → ADP [cytosol] + Fe-enterobactin [cytosol] + H+ [cytosol] + Phosphate [cytosol]

2. Fe-enterobactin reduction (Fe(III)-unloading)
   FADH2 + 2 Fe-enterobactin → 2 Enterochelin + FAD + 2 Fe2+ + 2 H+  (cytosol)

3. Iron (Fe+2) transport out via proton antiport (periplasm)
   Fe2+ [cytosol] + H+ [periplasm] → H+ [cytosol] + Fe2+ [periplasm]
   Genes: WP_051106307.1

4. Iron (II) transport via ABC system (periplasm)
   ATP [cytosol] + H2O [cytosol] + Fe2+ [periplasm] → ADP [cytosol] + Fe2+ [cytosol] + H+ [cytosol] + Phosphate [cytosol]
   Genes: WP_034998212.1 or WP_034998960.1

5. Iron (+2) transport in via permease (no H+)
   Fe2+ [periplasm] → Fe2+ [cytosol]
   Genes: WP_035000029.1

6. Ferroxidase, EC 1.16.3.1
   4 Fe2+ + 4 H+ + O2 → 4 Fe3+ + 2 H2O  (periplasm)
   Genes: WP_081634457.1

7. Enterochelin transport (secretion periplasm)
   Enterochelin [periplasm] + H+ [periplasm] → H+ [cytosol] + Enterochelin [extracellular space]

8. Mercury (Hg+2) ABC transporter (periplasm)
   ATP [cytosol] + H2O [cytosol] + Hg2+ [cytosol] → ADP [cytosol] + H+ [cytosol] + Phosphate [cytosol] + Hg2+ [periplasm]
   Genes: WP_034997409.1

9. Mercury (Hg+2) transport out via proton antiport (periplasm)
   Hg2+ [cytosol] + H+ [periplasm] → H+ [cytosol] + Hg2+ [periplasm]
   Genes: WP_051106307.1

10. Magnesium (Mg+2) transport in/out via proton antiport (periplasm)
   2 H+ [cytosol] + Magnesium [periplasm] ⇌ Magnesium [cytosol] + 2 H+ [periplasm]

11. Magnesium (Mg+2) ABC transporter (ubtake, periplasm), EC 3.6.3.2
   ATP [cytosol] + H2O [cytosol] + Magnesium [periplasm] → ADP [cytosol] + H+ [cytosol] + Magnesium [cytosol] + Phosphate [cytosol]
   Genes: WP_034996862.1

12. Ammonia reversible transport (periplasm)
   Ammonium [periplasm] ⇌ Ammonium [cytosol]
   Genes: none (spontaneous)

13. Nitrite transport in via proton symport, reversible (periplasm)
   H+ [periplasm] + Nitrite [periplasm] ⇌ H+ [cytosol] + Nitrite [cytosol]
   Genes: WP_081634359.1

14. O2 transport via diffusion (periplasm)
   O2 [periplasm] ⇌ O2 [cytosol]
   Genes: none (spontaneous)

15. Phosphate transport via ABC system (uptake, periplasm), EC 3.6.3.27
   ATP [cytosol] + H2O [cytosol] + Phosphate [periplasm] → ADP [cytosol] + H+ [cytosol] + 2 Phosphate [cytosol]

16. Salmochelin S4 Fe III transport via ABC system periplasm
   ATP [cytosol] + H2O [cytosol] + Salmochelin-S4-Fe-III [periplasm] → ADP [cytosol] + H+ [cytosol] + Phosphate [cytosol] + Salmochelin-S4-Fe-III [cytosol]

17. Salmochelin S4 Fe III reduction Fe III unloading
   FADH2 + 2 Salmochelin-S4-Fe-III → FAD + 2 Fe2+ + 2 H+ + 2 Salmochelin-S4  (cytosol)

18. Salmochelin S4 transport secretion periplasm
   H+ [periplasm] + Salmochelin-S4 [periplasm] → H+ [cytosol] + Salmochelin-S4 [extracellular space]

19. Cadmium (Cd+2) ABC transporter (periplasm), EC 3.6.3.46
   ATP [cytosol] + Cadmium [cytosol] + H2O [cytosol] → ADP [cytosol] + H+ [cytosol] + Phosphate [cytosol] + Cadmium [periplasm]
   Genes: WP_034997409.1

20. Cadmium (+2) transport in via permease (no H+)
   Cadmium [periplasm] → Cadmium [cytosol]
   Genes: WP_035000029.1

21. Cadmium (Cd+2) transport out via proton antiport (periplasm)
   Cadmium [cytosol] + H+ [periplasm] → H+ [cytosol] + Cadmium [periplasm]
   Genes: WP_034999870.1 or WP_051106307.1

22. Cobalt (Co+2) ABC transporter (periplasm)
   ATP [cytosol] + Co2+ [cytosol] + H2O [cytosol] → ADP [cytosol] + H+ [cytosol] + Phosphate [cytosol] + Co2+ [periplasm]
   Genes: WP_034997409.1

23. Cobalt transport in via permease (no H+)
   Co2+ [periplasm] → Co2+ [cytosol]
   Genes: WP_035000029.1

24. Cobalt (Co+2) transport out via proton antiport (periplasm)
   Co2+ [cytosol] + H+ [periplasm] → H+ [cytosol] + Co2+ [periplasm]
   Genes: WP_034999870.1 or WP_051106307.1

25. Copper (Cu+2) ABC transporter (periplasm), EC 3.6.3.4
   ATP [cytosol] + Cu2+ [cytosol] + H2O [cytosol] → ADP [cytosol] + H+ [cytosol] + Phosphate [cytosol] + Cu2+ [periplasm]
   Genes: WP_034997409.1

26. Copper transport in via permease (no H+)
   Cu2+ [periplasm] → Cu2+ [cytosol]
   Genes: WP_035000029.1

27. Potassium transport in via proton symport (periplasm)
   H+ [periplasm] + Potassium [periplasm] → H+ [cytosol] + Potassium [cytosol]
   Genes: WP_034997537.1

28. Potassium transport out via proton antiport (periplasm)
   Potassium [cytosol] + H+ [periplasm] → H+ [cytosol] + Potassium [periplasm]

29. Manganese (Mn+2) transport out via proton antiport (periplasm)
   Mn2+ [cytosol] + H+ [periplasm] → H+ [cytosol] + Mn2+ [periplasm]
   Genes: WP_034999870.1 or WP_051106307.1

30. Manganese transport in via permease (no H+)
   Mn2+ [periplasm] → Mn2+ [cytosol]
   Genes: WP_035000029.1

31. Nickle (Ni+2) ABC transporter (periplasm), EC 3.6.3.24
   ATP [cytosol] + H2O [cytosol] + Nickel [cytosol] → ADP [cytosol] + H+ [cytosol] + Phosphate [cytosol] + Nickel [periplasm]
   Genes: WP_034997409.1

32. Nickel (+2) transport in via permease (no H+)
   Nickel [periplasm] → Nickel [cytosol]

33. Nickle (Ni+2) transport out via proton antiport (periplasm)
   Nickel [cytosol] + H+ [periplasm] → H+ [cytosol] + Nickel [periplasm]
   Genes: WP_034999870.1 or WP_051106307.1

34. Zinc (Zn+2) ABC transporter, efflux (periplasm), EC 3.6.3.5
   ATP [cytosol] + H2O [cytosol] + Zinc [cytosol] → ADP [cytosol] + H+ [cytosol] + Phosphate [cytosol] + Zinc [periplasm]
   Genes: WP_034997409.1

35. Zinc transport in via permease (no H+)
   Zinc [periplasm] → Zinc [cytosol]
   Genes: WP_035000029.1

36. Zinc (Zn+2) transport out via proton antiport (periplasm)
   Zinc [cytosol] + H+ [periplasm] → H+ [cytosol] + Zinc [periplasm]
   Genes: WP_034999870.1 or WP_051106307.1

Subsystem: Inorganic Ion Transport and Metabolism